AGORA2 Staphylococcus aureus M1533: Nucleotide salvage pathway
Organism: Staphylococcus aureus M1533
4 reactions and 4 genes.

reaction | equation | compartment | EC | gene rule | PMID
Adenine Phosphoribosyltransferase | Adenine + 5-Phospho-alpha-D-ribose 1-diphosphate → AMP + Diphosphate | cytosol | 2.4.2.7, 2.4.2.8 | UEI_RS09660 | -
Guanine Phosphoribosyltransferase | Guanine + 5-Phospho-alpha-D-ribose 1-diphosphate → GMP + Diphosphate | cytosol | 2.4.2.22, 2.4.2.7, 2.4.2.8 | UEI_RS04180 | -
Hypoxanthine Phosphoribosyltransferase (Hypoxanthine) | Hypoxanthine + 5-Phospho-alpha-D-ribose 1-diphosphate → IMP + Diphosphate | cytosol | 2.4.2.8 | UEI_RS04180 | -
uracil phosphoribosyltransferase | 5-Phospho-alpha-D-ribose 1-diphosphate + uracil → Diphosphate + UMP | cytosol | 2.4.2.9 | (UEI_RS12070 or UEI_RS07520) and UEI_RS07520 | -